CONCOCT_32 (gzampieri/syntrophy): Butanoate metabolism
Organism: an organism or community that the file does not name
3 reactions and 3 genes.
The model file names no subsystems; reactions are grouped by the subsystem or pathway that their identifiers have in BiGG, VMH, KEGG or MetaCyc, so a group may be only a fragment of its pathway.

- Phosphate + Butyryl-CoA ⇌ CoA + Butanoylphosphate in the cytosol. butanoyl-CoA:phosphate butanoyltransferase (EC 2.3.1.19), encoded by CONCOCT_32__contig91_196. KEGG R01174; MetaNetX MNXR102390.
- ATP + Butyrate ⇌ ADP + Butanoylphosphate in the cytosol. ATP:butanoate 1-phosphotransferase (EC 2.7.2.14, 2.7.2.7), encoded by CONCOCT_32__contig91_197. KEGG R01688; MetaNetX MNXR107122.
- NAD + (-)-acetoin ⇌ H+ + NADH + DTYL in the cytosol. (R)-Acetoin:NAD+ oxidoreductase (EC 1.1.1.303), encoded by CONCOCT_32__contig91_114.